One subsystem of LiL1_transposed_filled_constrained (YahyaFarooqi/AntiGEM), a genome-scale metabolic model of Bacillus subtilis subsp. subtilis str. 168: 16 reactions and 15 genes.
The model file names no subsystems; reactions are grouped by the subsystem or pathway that their identifiers have in BiGG, VMH, KEGG or MetaCyc, so a group may be only a fragment of its pathway.

1. Acyl CoA dehydrogenase  isobutyryl CoA, EC 1.3.99.2
   2 Isobutyryl-CoA + O2 → 2 2-Methylprop-2-enoyl-CoA + 2 H2O  (cytosol)
   Genes: ydbM or ldeJ or fadE

2. L-threonine deaminase, EC 4.3.1.19
   L-Threonine → 2-Oxobutanoate + Ammonium  (cytosol)
   Genes: ilvA

3. 2-aceto-2-hydroxybutanoate synthase, EC 2.2.1.6
   2-Oxobutanoate + H+ + Pyruvate → (S)-2-Aceto-2-hydroxybutanoate + CO2  (cytosol)
   Genes: alsS or (ilvB and ilvH)

4. Ketol-acid reductoisomerase (2-Acetolactate), EC 1.1.1.86
   (S)-2-Aceto-2-hydroxybutanoate + H+ + NADPH → (R)-2,3-Dihydroxy-3-methylpentanoate + NADP+  (cytosol)
   Genes: ilvC

5. Dihydroxy-acid dehydratase (2,3-dihydroxy-3-methylpentanoate), EC 4.2.1.9
   (R)-2,3-Dihydroxy-3-methylpentanoate → (S)-3-Methyl-2-oxopentanoate + H2O  (cytosol)
   Genes: ilvD

6. Isoleucine transaminase, EC 2.6.1.42
   (S)-3-Methyl-2-oxopentanoate + L-Glutamate → 2-Oxoglutarate + L-Isoleucine  (cytosol)
   Genes: ilvE or ilvK

7. Acetolactate synthase, EC 2.2.1.6
   H+ + 2 Pyruvate → (S)-2-Acetolactate + CO2  (cytosol)
   Genes: (ilvB and ilvH) or alsS

8. Ketol-acid reductoisomerase (2,3-dihydroxy-3-methylbutanoate), EC 1.1.1.86, 1.1.1.383
   (S)-2-Acetolactate + H+ + NADPH → (R)-2,3-Dihydroxy-3-methylbutanoate + NADP+  (cytosol)
   Genes: ilvC

9. Dihydroxy-acid dehydratase (2,3-dihydroxy-3-methylbutanoate), EC 4.2.1.9
   (R)-2,3-Dihydroxy-3-methylbutanoate → 3-Methyl-2-oxobutanoate + H2O  (cytosol)
   Genes: ilvD

10. 2-isopropylmalate synthase, EC 2.3.3.13
   3-Methyl-2-oxobutanoate + Acetyl-CoA + H2O → 3-Carboxy-3-hydroxy-4-methylpentanoate + CoA + H+  (cytosol)
   Genes: leuA

11. 2-isopropylmalate hydratase, EC 4.2.1.33
   3-Carboxy-3-hydroxy-4-methylpentanoate → 2-Isopropylmaleate + H2O  (cytosol)
   Genes: leuC and leuD

12. 3-isopropylmalate dehydratase, EC 4.2.1.33
   2-Isopropylmaleate + H2O → 3-Carboxy-2-hydroxy-4-methylpentanoate  (cytosol)
   Genes: leuC and leuD

13. 3-isopropylmalate dehydrogenase, EC 1.1.1.85
   3-Carboxy-2-hydroxy-4-methylpentanoate + NAD+ → 3-Carboxy-4-methyl-2-oxopentanoate + H+ + NADH  (cytosol)
   Genes: leuB

14. 2-Oxo-4-methyl-3-carboxypentanoate decarboxylation, EC 1.1.1.85
   3-Carboxy-4-methyl-2-oxopentanoate + H+ → 4-Methyl-2-oxopentanoate + CO2  (cytosol)

15. Leucine transaminase, EC 2.6.1.42, 2.6.1.6, 2.6.1.67
   4-Methyl-2-oxopentanoate + L-Glutamate → 2-Oxoglutarate + L-Leucine  (cytosol)
   Genes: ilvK or ilvE

16. Valine transaminase, EC 2.6.1.42, 2.6.1.6
   3-Methyl-2-oxobutanoate + L-Glutamate → 2-Oxoglutarate + L-Valine  (cytosol)
   Genes: ilvK or ilvE

Subsystem: Valine, leucine, and isoleucine metabolism